cl2_transposed_filled_constrained (YahyaFarooqi/AntiGEM), a genome-scale metabolic model of Bacillus subtilis subsp. subtilis str. 168: subsystems with one or two reactions
The model file names no subsystems; reactions are grouped by the subsystem or pathway that their identifiers have in BiGG, VMH, KEGG or MetaCyc, so a group may be only a fragment of its pathway.

Ubiquinone and other terpenoid-quinone biosynthesis
- 2-Oxoglutarate + H+ + Isochorismate => 2-Succinyl-6-hydroxy-2,4-cyclohexadiene-1-carboxylate + CO2 + Pyruvate in the cytosol. 2 succinyl 6 hydroxy 2 4 cyclohexadiene 1 carboxylate synthase (EC 4.1.1.71, 4.2.99.20, 2.5.1.64, 2.2.1.9, 4.1.3.-), encoded by menD.

Pyruvate metabolism
- Acetate + ATP <=> Acetyl phosphate + ADP in the cytosol. Acetate kinase (EC 2.7.2.15, 2.7.2.1), encoded by ackA.
- Acetyl-CoA + Phosphate <=> Acetyl phosphate + Coenzyme A in the cytosol. Phosphotransacetylase (EC 2.3.1.8), encoded by pta.

Carbohydrate Metabolism
- (S)-2-Acetolactate + H+ => R Acetoin + CO2 in the cytosol. Acetolactate decarboxylase (EC 4.1.1.5), encoded by alsD.

Sulfur metabolism
- Adenosine 5'-phosphosulfate + Reduced thioredoxin => AMP + 2 H+ + Sulfite + Oxidized thioredoxin in the cytosol. Adenosine 5'-phosphosulfate reductase; (EC 1.8.4.10), encoded by cysH.

Alternate Carbon, Butanediol Metabolism
- R Acetoin + Coenzyme A + Nicotinamide adenine dinucleotide => Acetaldehyde + Acetyl-CoA + H+ + Nicotinamide adenine dinucleotide - reduced in the cytosol. Acetoin dehydrogenase, encoded by (acuA and acuB and acuC) or (acoA and acoB and acoC and acoL).

Coenzymes and prosthetic groups
- 1,4-Dihydroxy-2-naphthoate + All-trans-Heptaprenyl diphosphate + Nicotinamide adenine dinucleotide => 2 Demethylmenaquinone 7 + CO2 + Nicotinamide adenine dinucleotide - reduced + Diphosphate in the cytosol. 1 4 dihydroxy 2 naphthoate octaprenyltransferase, encoded by menA.
- 2 Demethylmenaquinone 7 + S-Adenosyl-L-methionine + Nicotinamide adenine dinucleotide phosphate - reduced => S-Adenosyl-L-homocysteine + Menaquinol 7 + Nicotinamide adenine dinucleotide phosphate in the cytosol. S adenosylmethione2 demthylmenaquinone methyltransferase  menaquinone 7, encoded by menG.

Purine metabolism (De novo)
- 5-amino-1-(5-phospho-D-ribosyl)imidazole + ATP + CO2 + H2O => 5-amino-1-(5-phospho-D-ribosyl)imidazole-4-carboxylate + ADP + 2 H+ + Phosphate in the cytosol. Phosphoribosylaminoimidazole carboxylase  ATP dependent, encoded by purE and purK.

Biomass and maintenance functions
- ATP + H2O => ADP + H+ + Phosphate in the cytosol. ATP maintenance requirement (EC 3.6.1.5, 3.6.3.34, 3.6.3.20, 3.6.3.53, 3.6.3.8, 3.6.3.32, 3.6.4.12, 3.6.3.48, 3.6.3.40, 3.6.3.9, 3.6.3.23, 3.6.3.22, 3.6.3.54, 3.6.3.1, 3.6.1.8, 3.6.3.29, 3.6.3.17, 3.6.3.50, 3.6.3.39, 3.6.3.19, 3.6.3.4, 3.6.3.35, 3.6.3.16, 3.6.4.4, 3.6.3.37, 3.6.4.8, 3.6.3.31, 3.6.3.6, 3.6.4.5, 3.6.3.52, 3.6.3.2, 3.6.3.14, 3.6.3.51, 3.6.3.25, 3.6.3.38, 3.6.3.33, 3.6.3.43, 3.6.4.10, 3.6.4.13, 3.6.3.3, 3.6.3.10, 3.6.3.24, 3.6.3.44, 3.6.3.15, 3.6.3.5, 3.6.1.3, 3.6.1.15, 3.6.4.2, 3.6.4.3, 3.6.3.42, 3.6.3.11, 3.6.3.28, 3.6.3.30, 3.6.4.1, 3.6.4.11, 3.6.3.47, 3.6.4.6, 3.6.3.36, 3.6.3.21, 3.6.3.12, 3.6.3.18, 3.6.3.26, 3.6.3.27, 3.6.3.7, 3.6.4.9, 3.6.4.7, 3.6.3.46, 3.6.3.41, 3.6.3.49), no gene assigned.
- 0.000367 10-Formyltetrahydrofolate + 0.266902 L-Alanine + 0.00467 AMP + 0.193021 L-Arginine + 0.147987 L-Asparagine + 0.148014 L-Aspartate + 105.053 ATP + 0.003205 Calcium + 5e-06 Cardiolipin B subtilis + 0.000251 CDP + 0.001042 CMP + 0.038902 CTP + 0.05699 L-Cysteine + 0.00011 Diglucosyl 1 2 diacylglycerol + 0.022982 DATP + 0.01738 DCTP + 0.017398 DGTP + 0.022899 DTTP + 0.00345 Iron (Fe3+) + 0.00018 GDP + 0.260335 L-Glutamine + 0.260378 L-Glutamate + 0.408288 Glycine + 0.000503 GMP + 0.003624 Glycerol teichoic acid n45 unlinked unsubstituted + 0.002347 Glycerol teichoic acid n45 unlinked D ala substituted + 0.001819 Glycerol teichoic acid n45 unlinked glucose substituted + 0.062667 GTP + 105 H2O + 0.081739 L-Histidine + 0.269905 L-Isoleucine + 0.706312 Potassium + 0.346445 L-Leucine + 7e-06 Lipoteichoic acid n24 linked glucose substituted + 6e-06 Lipoteichoic acid n24 linked N acetyl D glucosamine + 1.8e-05 Lipoteichoic acid n24 linked D alanine substituted + 1.5e-05 Lipoteichoic acid n24 linked unsubstituted + 0.323093 L-Lysine + 2.2e-05 Lysylphophatidylglycerol + 8.6e-05 Monoglucosyl 1 2 diacylglycerol + 0.113326 L-Methionine + 0.101714 Magnesium + 0.000266 Menaquinol 7 + 0.016164 Nicotinamide adenine dinucleotide + 0.000934 Nicotinamide adenine dinucleotide phosphate + 0.000216 Nicotinamide adenine dinucleotide phosphate - reduced + 0.101817 Peptidoglycan subunit of Bacillus subtilis + 0.000176 Phosphatidylglycerol B subtils + 0.175939 L-Phenylalanine + 0.000918 Diphosphate + 0.160642 L-Proline + 0.00056 Phosphatidylethanolamine B subtilis + 0.216213 L-Serine + 6.6e-05 Triglucosyl 1 2 diacylglycerol + 0.003112 Minor teichoic acid acetylgalactosamine glucose phosphate n30 + 0.186317 L-Threonine + 0.054336 L-Tryptophan + 0.110824 L-Tyrosine + 0.041501 UTP + 0.306734 L-Valine => 104.997 ADP + 105 H+ + 104.986 Phosphate in the cytosol. B subtilis biomass  demand, no gene assigned.

Glycerolipid metabolism
- D-Glyceraldehyde + H+ + Nicotinamide adenine dinucleotide phosphate - reduced <=> Glycerol + Nicotinamide adenine dinucleotide phosphate in the cytosol. Alcohol dehydrogenase  glycerol  NADP (EC 1.1.1.372, 1.1.1.72, 1.1.1.21, 1.1.1.2), encoded by akrN or iolS.

Oxidative Phosphorylation
- ADP [cytosol] + 4 H+ [extracellular space] + Phosphate [cytosol] <=> ATP [cytosol] + H2O [cytosol] + 3 H+ [cytosol]. ATP synthase (four protons for one ATP) (EC 3.6.3.14), encoded by atpI and atpB and atpE and atpF and atpH and atpA and atpG and atpD and atpC.
- H+ + Nicotinamide adenine dinucleotide phosphate - reduced + Oxidized thioredoxin => Nicotinamide adenine dinucleotide phosphate + Reduced thioredoxin in the cytosol. Thioredoxin reductase (NADPH) (EC 1.8.1.9, 1.6.4.5), encoded by trxB or trxBB or ffoR.

Nucleotide Metabolism
- ATP + Ammonium + UTP => ADP + CTP + 2 H+ + Phosphate in the cytosol. CTP synthase  NH3 (EC 6.3.4.2), encoded by pyrG.
- 5-Methylcytosine + H2O + H+ <=> Ammonium + Thymine in the cytosol. 5-Methylcytosine aminohydrolase (EC 3.5.4.1), encoded by tadA.

ROS Detoxification
- 2 Hydrogen peroxide => 2 H2O + O2 in the cytosol. Catalase (EC 1.11.1.21, 1.11.1.6), encoded by katA or katE or katX.

Cholesterol metabolism
- Farnesyl diphosphate + Isopentenyl diphosphate => Geranylgeranyl diphosphate + Diphosphate in the cytosol. Farnesyltranstransferase (EC 2.5.1.29), no gene assigned.

Purine metabolism
- ATP + Deoxyguanosine => ADP + DGMP + H+ in the cytosol. Deoxyguanosine kinase (EC 2.7.1.74, 2.7.1.145, 2.7.1.113), encoded by dgk.
- ATP + Deoxyadenosine => ADP + DAMP + H+ in the cytosol. Deoxyadenosine kinase (EC 2.7.1.74, 2.7.1.145, 2.7.1.76), encoded by dck.

Terpenoid backbone biosynthesis
- Geranylgeranyl diphosphate + Isopentenyl diphosphate => All trans Pentaprenyl diphosphate + Diphosphate in the cytosol. Geranylgeranyltranstransferase (EC 2.5.1.81), no gene assigned.
- Isopentenyl diphosphate + All trans Pentaprenyl diphosphate => All trans Hexaprenyl diphosphate + Diphosphate in the cytosol. Trans pentaprenyltranstransferase (EC 2.5.1.-), no gene assigned.

Folate biosynthesis
- Dihydroneopterin => 2 Amino 4 hydroxy 6 hydroxymethyl 7 8 dihydropteridine + Glycolaldehyde in the cytosol. Dihydroneopterin aldolase, encoded by folB.

Butanoate metabolism
- CO2 + H2O <=> H+ + Bicarbonate in the cytosol. HCO3 equilibration reaction (EC 4.2.1.1), no gene assigned.

Teichoic acid biosynthesis
- CTP + Glycerol 3-phosphate + H+ => CDPglycerol + Diphosphate in the cytosol. Glycerol-3-phosphate cytidylyltransferase (EC 2.7.7.39), encoded by tagD.
- All trans Hexaprenyl diphosphate + Isopentenyl diphosphate => All-trans-Heptaprenyl diphosphate + Diphosphate in the cytosol. Trans-hexaprenyltranstransferase (EC 2.5.1.-), encoded by hepS and hepT.

Glycerophospholipid metabolism
- Dihydroxyacetone phosphate + H+ + Nicotinamide adenine dinucleotide - reduced <=> Glycerol 3-phosphate + Nicotinamide adenine dinucleotide in the cytosol. Glycerol 3 phosphate dehydrogenase  NAD (EC 1.1.1.8, 1.1.1.94), encoded by gpsA.

Glutamate metabolism
- ATP + L-Glutamate + Ammonium => ADP + L-Glutamine + H+ + Phosphate in the cytosol. Glutamine synthetase (EC 6.3.1.2), encoded by glnA.
- L-Glutamate + H2O + Nicotinamide adenine dinucleotide => 2-Oxoglutarate + H+ + Nicotinamide adenine dinucleotide - reduced + Ammonium in the cytosol. Glutamate dehydrogenase  NAD (EC 1.4.1.3, 1.4.1.2, 1.4.1.4), encoded by gudB or rocG.

Glyoxylate and dicarboxylate metabolism
- Glycolate + O2 => Glyoxylate + Hydrogen peroxide in the cytosol. Glycolate oxidase (EC 1.1.3.15), encoded by glcD.
- Glyoxylate + H2O + Nicotinamide adenine dinucleotide => 2 H+ + Nicotinamide adenine dinucleotide - reduced + Oxalate in the cytosol. Glyoxylate oxidase, encoded by dhaS or aldY or aldX.

Anaplerotic Reactions
- L-Malate + Nicotinamide adenine dinucleotide phosphate => CO2 + Nicotinamide adenine dinucleotide phosphate - reduced + Pyruvate in the cytosol. Malic enzyme (NADP) (EC 1.1.1.40), encoded by maeB.
- H2O + Diphosphate => H+ + 2 Phosphate in the cytosol. Inorganic diphosphatase (EC 3.6.1.1), encoded by ppaC.

Pyrimidine metabolism
- Cytosine + Alpha-D-Ribose 1-phosphate <=> Cytidine + Phosphate in the cytosol. Pyrimidine-nucleoside phosphorylase (cytosine) (EC 2.4.2.2), encoded by pdp.

Nucleotides
- ATP + H+ + Sulfate <=> Adenosine 5'-phosphosulfate + Diphosphate in the cytosol. Sulfate adenylyltransferase (EC 2.7.7.4), encoded by sat.

Carbohydrates and related molecules
- Flavin adenine dinucleotide reduced [cytosol] + 2 H+ [extracellular space] + Menaquinone 7 [cytosol] => Flavin adenine dinucleotide oxidized [cytosol] + 2 H+ [cytosol] + Menaquinol 7 [cytosol]. Succinate dehydrogenase, encoded by sdhC and sdhA and sdhB.

Phosphate and sulfur
- 3 H2O + Hydrogen sulfide + 3 Nicotinamide adenine dinucleotide phosphate <=> 4 H+ + 3 Nicotinamide adenine dinucleotide phosphate - reduced + Sulfite in the cytosol. Sulfite reductase  NADPH2 (EC 1.8.1.2), encoded by cysI or cysJ.

Aminosugars metabolism
- UDP-N-acetyl-D-glucosamine => UDP N acetyl D galactosamine in the cytosol. UDP N acetylglucosamine 4 epimerase (EC 5.1.3.7, 5.1.3.2), encoded by ytcB or galE.